One subsystem of model_Tgondii (BioSystemsUM/merlinv4_paper), a genome-scale metabolic model of Toxoplasma gondii ME49: 15 reactions and 23 genes.

reaction | equation | compartment | EC | gene rule | PMID
(S)-Malate + NAD+ <=> Oxaloacetate + NADH + H+ | NAD+ + (S)-Malate <-> H+ + NADH + Oxaloacetate | inside | 1.1.1.37, 1.1.1.299 | LDH2 [TGME49_291040] or MDH [TGME49_318430] or LDH1 [TGME49_232350] | -
ATP + Oxaloacetate <=> ADP + Phosphoenolpyruvate + CO2 | ATP + Oxaloacetate <-> Phosphoenolpyruvate + ADP + CO2 | inside | 4.1.1.49 | TGME49_289930 or TGME49_289650 | -
L-Aspartate + 2-Oxoglutarate <=> Oxaloacetate + L-Glutamate | L-Aspartate + 2-Oxoglutarate <-> L-Glutamate + Oxaloacetate | inside | 2.6.1.1 | TGME49_314295 or TGME49_248600 | -
L-Alanine + 2-Oxoglutarate <=> Pyruvate + L-Glutamate | L-Alanine + 2-Oxoglutarate <-> L-Glutamate + Pyruvate | inside | 2.6.1.2 | TGME49_264030 | -
D-Fructose 1,6-bisphosphate + H2O <=> D-Fructose 6-phosphate + Orthophosphate | H2O + D-Fructose 1,6-bisphosphate <-> D-Fructose 6-phosphate + Orthophosphate | inside | 3.1.3.11 | TGME49_247510 or TGME49_205380 | -
D-Fructose 6-phosphate + D-Glyceraldehyde 3-phosphate <=> D-Erythrose 4-phosphate + D-Xylulose 5-phosphate | D-Fructose 6-phosphate + D-Glyceraldehyde 3-phosphate <-> D-Xylulose 5-phosphate + D-Erythrose 4-phosphate | inside | 2.2.1.1 | TGME49_318310 | -
D-Ribulose 5-phosphate <=> D-Xylulose 5-phosphate | D-Ribulose 5-phosphate <-> D-Xylulose 5-phosphate | inside | 5.1.3.1 | TGME49_247670 | -
Sedoheptulose 7-phosphate + D-Glyceraldehyde 3-phosphate <=> D-Ribose 5-phosphate + D-Xylulose 5-phosphate | Sedoheptulose 7-phosphate + D-Glyceraldehyde 3-phosphate <-> D-Xylulose 5-phosphate + D-Ribose 5-phosphate | inside | 2.2.1.1 | TGME49_318310 | -
D-Ribose 5-phosphate <=> D-Ribulose 5-phosphate | D-Ribose 5-phosphate <-> D-Ribulose 5-phosphate | inside | 5.3.1.6 | TGME49_239310 | -
Sedoheptulose 1,7-bisphosphate <=> Glycerone phosphate + D-Erythrose 4-phosphate | Sedoheptulose 1,7-bisphosphate <-> Glycerone phosphate + D-Erythrose 4-phosphate | inside | 4.1.2.13 | TGME49_321900 or TGME49_236050 or TGME49_236040 | -
D-Glyceraldehyde 3-phosphate <=> Glycerone phosphate | D-Glyceraldehyde 3-phosphate <-> Glycerone phosphate | inside | 5.3.1.1 | TPI-II [TGME49_233500] or TPI-I [TGME49_225930] | -
D-Fructose 1,6-bisphosphate <=> Glycerone phosphate + D-Glyceraldehyde 3-phosphate | D-Fructose 1,6-bisphosphate <-> Glycerone phosphate + D-Glyceraldehyde 3-phosphate | inside | 4.1.2.13 | TGME49_321900 or TGME49_236050 or TGME49_236040 | -
D-Glyceraldehyde 3-phosphate + Orthophosphate + NAD+ <=> 3-Phospho-D-glyceroyl phosphate + NADH + H+ | NAD+ + Orthophosphate + D-Glyceraldehyde 3-phosphate <-> H+ + NADH + 3-Phospho-D-glyceroyl phosphate | inside | 1.2.1.59, 1.2.1.12 | GAPDH2 [TGME49_269190] or GAPDH1 [TGME49_289690] | -
ATP + 3-Phospho-D-glycerate <=> ADP + 3-Phospho-D-glyceroyl phosphate | ATP + 3-Phospho-D-glycerate <-> ADP + 3-Phospho-D-glyceroyl phosphate | inside | 2.7.2.3 | PGKII [TGME49_222020] or PGKI [TGME49_318230] | -
Sedoheptulose 1,7-bisphosphate + H2O <=> Sedoheptulose 7-phosphate + Orthophosphate | H2O + Sedoheptulose 1,7-bisphosphate <-> Orthophosphate + Sedoheptulose 7-phosphate | inside | 3.1.3.11, 3.1.3.37 | TGME49_247510 or TGME49_205380 or TGME49_235700 | -

Genes: TGME49_289930, TGME49_289650, LDH2, MDH, LDH1, TPI-II, TPI-I, TGME49_247510, TGME49_205380, TGME49_235700, TGME49_239310, TGME49_321900, TGME49_236050, TGME49_236040, PGKII, PGKI, TGME49_247670, TGME49_318310, TGME49_314295, TGME49_248600, TGME49_264030, GAPDH2, GAPDH1

Subsystem: Carbon fixation in photosynthetic organisms